Purine metabolism in Yersinia pestis CO92
Subsystem of Path2Models BMID000000141394, a genome-scale metabolic model of Yersinia pestis CO92. It holds 95 reactions and 75 genes.
The model assigns no subsystems; reactions are grouped by the KEGG pathway of their KEGG reaction, so a group may be only a fragment of its pathway. Arrows are two-way because the pipeline did not curate directions.

1. ATP:pyruvate 2-O-phosphotransferase (MNXR4545_i), EC 2.7.1.40
   pyruvate + ATP <-> H(+) + ADP + phosphoenolpyruvate  (intracellular)
   Genes: pyk or pykF or ndk or ppsA
   KEGG R00200

2. GTP:pyruvate 2-O-phosphotransferase (MNXR59149_i), EC 2.7.1.40
   H(+) + pyruvate + GTP <-> H(+) + GDP(2-) + phosphoenolpyruvate  (intracellular)
   Genes: pyk or pykF or ndk
   KEGG R00430

3. 2'-Deoxyguanosine 5'-diphosphate:oxidized-thioredoxin 2'-oxidoreductase (MNXR55888_i), EC 1.17.4.1
   thioredoxin + GDP(2-) <-> thioredoxin disulfide + H2O + dGDP  (intracellular)
   Genes: nrdB or nrdA or nrdF or nrdE
   KEGG R02019

4. ATP:dGMP phosphotransferase (MNXR55214_i), EC 2.7.4.12, 2.7.4.8
   dGDP + ADP <-> ATP + dGMP(2-)  (intracellular)
   Genes: gmk
   KEGG R02090

5. 2'-Deoxyguanosine 5'-monophosphate phosphohydrolase (MNXR3881_i), EC 3.1.3.2, 3.1.3.31, 3.1.3.5, 3.1.3.6, 3.6.1.11
   H2O + dGMP(2-) <-> 2'-deoxyguanosine + phosphate  (intracellular)
   Genes: yfbR or surE
   KEGG R01968

6. Deoxyguanosine:orthophosphate ribosyltransferase (MNXR4525_i), EC 2.4.2.1, 2.4.2.4
   guanine + 2-deoxy-alpha-D-ribose 1-phosphate(2-) <-> 2'-deoxyguanosine + phosphate  (intracellular)
   Genes: deoD
   KEGG R01969

7. dGTP triphosphohydrolase (MNXR3905_i), EC 3.1.5.1
   H2O + dGTP(3-) <-> H(+) + triphosphate(4-) + 2'-deoxyguanosine  (intracellular)
   Genes: dgt
   KEGG R01856

8. ATP:deoxyguanosine 5'-phosphotransferase (MNXR1527_i), EC 2.7.1.113, 2.7.1.74
   H(+) + dGMP(2-) + ADP <-> ATP + 2'-deoxyguanosine  (intracellular)
   Genes: yfbR or surE
   KEGG R01967

9. 2'-Deoxyguanosine 5'-triphosphate diphosphohydrolase (MNXR3894_i), EC 3.5.4.25, 3.6.1.-, 3.6.1.19, 3.6.1.23, 3.6.1.55, 3.6.1.56
   H2O + dGTP(3-) <-> H(+) + diphosphate(3-) + dGMP(2-)  (intracellular)
   Genes: YPO_RS05665
   KEGG R01855

10. 5-phosphoribosylamine:diphosphate phospho-alpha-D-ribosyltransferase (glutamate-amidating) (MNXR55597_i), EC 2.4.2.14
   H2O + L-glutamine zwitterion + 5-phosphoribosyl diphosphate <-> diphosphate(3-) + 5-phosphonato-D-ribosylaminium(1-) + L-glutamate  (intracellular)
   Genes: purF
   KEGG R01072

11. Xanthosine-5'-phosphate:L-glutamine amido-ligase (AMP-forming) (MNXR32727_i), EC 6.3.4.1, 6.3.5.2
   H2O + 5'-xanthylate(2-) + ATP + L-glutamine zwitterion <-> 2 H(+) + diphosphate(3-) + GMP(3-) + AMP + L-glutamate  (intracellular)
   Genes: guaA
   KEGG R01231

12. 5'-Phosphoribosylformylglycinamide:L-glutamine amido-ligase (ADP-forming) (MNXR55855_i), EC 6.3.5.3
   H2O + ATP + L-glutamine zwitterion + N(2)-formyl-N(1)-(5-phospho-D-ribosyl)glycinamide(2-) <-> H(+) + 2-(Formamido)-N1-(5-prime-phosphoribosyl)acetamidine + ADP + L-glutamate + phosphate  (intracellular)
   Genes: purL
   KEGG R04463

13. 2-(Formamido)-N1-(5-phosphoribosyl)acetamidine cyclo-ligase (ADP-forming) (MNXR55853_i), EC 6.3.3.1
   H(+) + ATP + 2-(Formamido)-N1-(5-prime-phosphoribosyl)acetamidine <-> H(+) + 5-amino-1-(5-phosphonato-D-ribosyl)imidazol-3-ium + ADP + phosphate  (intracellular)
   Genes: purM
   KEGG R04208

14. 5-amino-1-(5-phospho-D-ribosyl)imidazole:carbon-dioxide ligase (ADP-forming) (MNXR590_i), EC 6.3.4.18
   2 H(+) + 5-carboxylatoamino-1-(5-O-phosphonato-D-ribosyl)imidazole(3-) + ADP + phosphate <-> ATP + 5-amino-1-(5-phosphonato-D-ribosyl)imidazol-3-ium + bicarbonate  (intracellular)
   Genes: purK
   KEGG R07404

15. inosine-5'-phosphate:NADP+ oxidoreductase (aminating) (MNXR2787_i), EC 1.6.6.8, 1.7.1.7
   2 H(+) + GMP(3-) + NADPH <-> IMP(2-) + NH4(+) + NADP(+)  (intracellular)
   Genes: YPO_RS18110
   KEGG R01134

16. IMP:L-aspartate ligase (GDP-forming) (MNXR54990_i), EC 6.3.4.4
   H(+) + IMP(2-) + L-aspartate(1-) + GTP <-> 2 H(+) + GDP(2-) + N(6)-(1,2-dicarboxylatoethyl)-AMP(4-) + phosphate  (intracellular)
   Genes: YPO_RS02895
   KEGG R01135

17. N6-(1,2-dicarboxyethyl)AMP AMP-lyase (fumarate-forming) (MNXR514_i), EC 4.3.2.2
   AMP + fumarate(2-) <-> N(6)-(1,2-dicarboxylatoethyl)-AMP(4-)  (intracellular)
   Genes: purB
   KEGG R01083

18. ATP:GMP phosphotransferase (MNXR55568_i), EC 2.7.4.8
   H(+) + GMP(3-) + ATP <-> GDP(2-) + ADP  (intracellular)
   Genes: gmk
   KEGG R00332

19. guanosine-3',5'-bis(diphosphate) 3'-diphosphohydrolase (MNXR55843_i), EC 3.1.7.2
   H(+) + guanosine 3',5'-bis(diphosphate) + H2O <-> diphosphate(3-) + GDP(2-)  (intracellular)
   Genes: spoT
   KEGG R00336

20. polyribonucleotide:phosphate guanylyltransferase (MNXR59154_i), EC 2.7.7.8
   A 3'-phosphopolynucleotide + phosphate <-> GDP(2-) + A 3'-phosphopolynucleotide  (intracellular)
   Genes: pnp
   KEGG R00439

21. polyribonucleotide:phosphate adenylyltransferase (MNXR59152_i), EC 2.7.7.8
   A 3'-phosphopolynucleotide + phosphate <-> A 3'-phosphopolynucleotide + ADP  (intracellular)
   Genes: pnp
   KEGG R00437

22. ATP:polynucleotide adenylyltransferase (MNXR59150_i), EC 2.7.7.19, 2.7.7.48, 2.7.7.6
   ATP + A 3'-phosphopolynucleotide <-> diphosphate(3-) + A 3'-phosphopolynucleotide  (intracellular)
   Genes: rpoZ or YPO_RS02170 or rpoC or rpoB
   KEGG R00435

23. GTP:RNA guanylyltransferase (DNA-directed) (MNXR59156_i), EC 2.7.7.48, 2.7.7.6
   A 3'-phosphopolynucleotide + GTP <-> diphosphate(3-) + A 3'-phosphopolynucleotide  (intracellular)
   Genes: rpoZ or YPO_RS02170 or rpoC or rpoB
   KEGG R00441

24. ATP diphosphate-lyase (cyclizing; 3',5'-cyclic-AMP-forming) (MNXR485_i), EC 4.6.1.1
   ATP <-> diphosphate(3-) + 3',5'-cyclic AMP(1-)  (intracellular)
   Genes: cyaB or YPO_RS20325
   KEGG R00089

25. adenosine 3',5'-phosphate 5'-nucleotidohydrolase (MNXR4127_i), EC 3.1.4.17, 3.1.4.53
   H2O + 3',5'-cyclic AMP(1-) <-> H(+) + AMP  (intracellular)
   Genes: YPO_RS14460
   KEGG R00191

26. Deoxyadenosine 5'-triphosphate:DNA deoxynucleotidyltransferase (DNA-directed) (MNXR14582_i), EC 2.7.7.7
   diphosphate(3-) + DNA <-> dATP + DNA  (intracellular)
   Genes: polA or YPO_RS03140 or dnaE or dnaQ or holB or YPO_RS09895 or holA or dnaX or YPO_RS18180 or dnaN
   KEGG R00375

27. 2'-Deoxyadenosine 5'-triphosphate:oxydized-thioredoxin 2'-oxidoreductase (MNXR4645_i), EC 1.17.4.2
   thioredoxin + ATP <-> thioredoxin disulfide + H2O + dATP  (intracellular)
   Genes: nrdD
   KEGG R02014

28. ATP:dADP phosphotransferase (MNXR55765_i), EC 2.7.4.6
   ATP + dADP <-> dATP + ADP  (intracellular)
   Genes: ndk or pyk or pykF
   KEGG R01137

29. dATP:pyruvate 2-O-phosphotransferase (MNXR59224_i), EC 2.7.1.40
   pyruvate + dATP <-> H(+) + dADP + phosphoenolpyruvate  (intracellular)
   Genes: pyk or pykF or ndk
   KEGG R01138

30. 2'-Deoxyadenosine 5'-diphosphate:oxidized-thioredoxin 2'-oxidoreductase (MNXR55886_i), EC 1.17.4.1
   thioredoxin + ADP <-> thioredoxin disulfide + H2O + dADP  (intracellular)
   Genes: nrdB or nrdA or nrdF or nrdE
   KEGG R02017

31. ATP:dAMP phosphotransferase (MNXR55198_i), EC 2.7.4.11, 2.7.4.3
   dADP + ADP <-> ATP + dAMP  (intracellular)
   Genes: adk
   KEGG R01547

32. 2'-Deoxyadenosine 5'-monophosphate phosphohydrolase (MNXR3879_i), EC 3.1.3.5
   H2O + dAMP <-> 2'-deoxyadenosine + phosphate  (intracellular)
   Genes: yfbR or surE
   KEGG R02088

33. Deoxyadenosine:orthophosphate ribosyltransferase (MNXR4523_i), EC 2.4.2.1, 2.4.2.4
   adenine + 2-deoxy-alpha-D-ribose 1-phosphate(2-) <-> 2'-deoxyadenosine + phosphate  (intracellular)
   Genes: deoD
   KEGG R02557

34. ATP:deoxyadenosine 5'-phosphotransferase (MNXR1405_i), EC 2.7.1.74, 2.7.1.76
   H(+) + dAMP + ADP <-> ATP + 2'-deoxyadenosine  (intracellular)
   Genes: yfbR or surE
   KEGG R02089

35. 2'-Deoxyguanosine 5'-triphosphate:oxydized-thioredoxin 2'-oxidoreductase (MNXR4647_i), EC 1.17.4.2
   thioredoxin + GTP <-> thioredoxin disulfide + H2O + dGTP(3-)  (intracellular)
   Genes: nrdD
   KEGG R02020

36. ATP:dGDP phosphotransferase (MNXR55762_i), EC 2.7.4.6
   H(+) + ATP + dGDP <-> dGTP(3-) + ADP  (intracellular)
   Genes: ndk or pyk or pykF
   KEGG R01857

37. Deoxyguanosine 5'-triphosphate:DNA deoxynucleotidyltransferase (DNA-directed) (MNXR14583_i), EC 2.7.7.7
   diphosphate(3-) + DNA <-> dGTP(3-) + DNA  (intracellular)
   Genes: polA or YPO_RS03140 or dnaE or dnaQ or holB or YPO_RS09895 or holA or dnaX or YPO_RS18180 or dnaN
   KEGG R00376

38. dGTP:pyruvate 2-O-phosphotransferase (MNXR59293_i), EC 2.7.1.40
   pyruvate + dGTP(3-) <-> H(+) + dGDP + phosphoenolpyruvate  (intracellular)
   Genes: pyk or pykF or ndk
   KEGG R01858

39. AMP:diphosphate phospho-D-ribosyltransferase (MNXR54984_i), EC 2.4.2.7, 2.4.2.8
   adenine + 5-phosphoribosyl diphosphate <-> diphosphate(3-) + AMP  (intracellular)
   Genes: apt or YPO_RS21210
   KEGG R00190

40. Xanthosine-5'-phosphate:ammonia ligase (AMP-forming) (MNXR2788_i), EC 6.3.4.1, 6.3.5.2
   2 H(+) + diphosphate(3-) + GMP(3-) + AMP <-> NH4(+) + 5'-xanthylate(2-) + ATP  (intracellular)
   Genes: guaA
   KEGG R01230

41. allantoate amidinohydrolase (decarboxylating) (MNXR56553_i), EC 3.5.3.9
   2 H(+) + H2O + allantoate <-> CO(2) + NH4(+) + (S)-2-ureidoglycine  (intracellular)
   Genes: YPO_RS17160
   KEGG R02423

42. Urea amidohydrolase (MNXR5297_i), EC 3.5.1.5
   2 H(+) + urea + H2O <-> CO(2) + 2 NH4(+)  (intracellular)
   Genes: YPO_RS14290 or ureB or YPO_RS14300
   KEGG R00131

43. IMP:NAD+ oxidoreductase (MNXR3100_i), EC 1.1.1.205
   H(+) + NADH(2-) + 5'-xanthylate(2-) <-> IMP(2-) + H2O + NAD(+)  (intracellular)
   Genes: guaB
   KEGG R01130

44. ATP:inosine 5'-phosphotransferase (MNXR3111_i), EC 2.7.1.73
   H(+) + IMP(2-) + ADP <-> ATP + inosine  (intracellular)
   Genes: YPO_RS16435
   KEGG R01131

45. Inosine 5'-monophosphate phosphohydrolase (MNXR3873_i), EC 3.1.3.1, 3.1.3.31, 3.1.3.5
   inosine + phosphate <-> IMP(2-) + H2O  (intracellular)
   Genes: yfbR or surE
   KEGG R01126

46. IMP:diphosphate phospho-D-ribosyltransferase (MNXR55640_i), EC 2.4.2.8
   hypoxanthine + 5-phosphoribosyl diphosphate <-> diphosphate(3-) + IMP(2-)  (intracellular)
   Genes: hpt
   KEGG R01132

47. Inosine 5'-triphosphate pyrophosphohydrolase (MNXR3904_i), EC 3.6.1.-, 3.6.1.19, 3.6.1.8
   H2O + ITP(3-) <-> H(+) + diphosphate(3-) + IMP(2-)  (intracellular)
   Genes: mazG or YPO_RS05665
   KEGG R00720

48. IMP 1,2-hydrolase (decyclizing) (MNXR3099_i), EC 2.1.2.3, 3.5.4.10
   IMP(2-) + H2O <-> 5-formamido-1-(5-phospho-D-ribosyl)imidazole-4-carboxamide(2-)  (intracellular)
   Genes: purH
   KEGG R01127

49. 10-Formyltetrahydrofolate:5'-phosphoribosyl-5-amino-4-imidazolecarboxamide formyltransferase (MNXR588_i), EC 2.1.2.3
   10-formyltetrahydrofolate(2-) + 5-amino-1-(5-phospho-D-ribosyl)imidazole-4-carboxamide(2-) <-> 5-formamido-1-(5-phospho-D-ribosyl)imidazole-4-carboxamide(2-) + (6S)-5,6,7,8-tetrahydrofolate  (intracellular)
   Genes: purH or purT or purN
   KEGG R04560

50. 5-formaminoimidazole-4-carboxamide-1-beta-D-ribofuranosyl 5'-monophosphate synthetase (MNXR589_i), EC 6.3.4.-
   ATP + 5-amino-1-(5-phospho-D-ribosyl)imidazole-4-carboxamide(2-) + formate <-> 5-formamido-1-(5-phospho-D-ribosyl)imidazole-4-carboxamide(2-) + ADP + phosphate  (intracellular)
   Genes: purH
   KEGG R06975

51. 10-Formyltetrahydrofolate:5'-phosphoribosylglycinamide formyltransferase (MNXR2551_i), EC 2.1.2.2
   H(+) + N(2)-formyl-N(1)-(5-phospho-D-ribosyl)glycinamide(2-) + (6S)-5,6,7,8-tetrahydrofolate <-> 10-formyltetrahydrofolate(2-) + N(1)-(5-phospho-D-ribosyl)glycinamide(1-)  (intracellular)
   Genes: purT or purN or purH
   KEGG R04325

52. 5-Phospho-D-ribosylamine:glycine ligase (ADP-forming) (MNXR4421_i), EC 6.3.4.13
   H(+) + N(1)-(5-phospho-D-ribosyl)glycinamide(1-) + ADP + phosphate <-> glycine + ATP + 5-phosphonato-D-ribosylaminium(1-)  (intracellular)
   Genes: purD
   KEGG R04144

53. 5'-Inosinate phosphoribohydrolase (MNXR56494_i), EC 3.2.2.12
   hypoxanthine + D-ribose 5-phosphate <-> IMP(2-) + H2O  (intracellular)
   Genes: hpt
   KEGG R01128

54. XMP:pyrophosphate phosphoribosyltransferase (MNXR56050_i), EC 2.4.2.22, 2.4.2.8
   9H-xanthine + 5-phosphoribosyl diphosphate <-> diphosphate(3-) + 5'-xanthylate(2-)  (intracellular)
   Genes: hpt or gpt
   KEGG R02142

55. GMP:diphosphate 5-phospho-alpha-D-ribosyltransferase (MNXR55611_i), EC 2.4.2.22, 2.4.2.7, 2.4.2.8
   guanine + 5-phosphoribosyl diphosphate <-> diphosphate(3-) + GMP(3-)  (intracellular)
   Genes: hpt or gpt or apt or YPO_RS21210
   KEGG R01229

56. Guanosine 5'-monophosphate phosphohydrolase (MNXR3882_i), EC 3.1.3.1, 3.1.3.2, 3.1.3.25, 3.1.3.31, 3.1.3.5, 3.1.3.6, 3.6.1.11
   guanosine + phosphate <-> GMP(3-) + H2O  (intracellular)
   Genes: yfbR or surE
   KEGG R01227

57. ATP:guanosine 5'-phosphotransferase (MNXR2817_i), EC 2.7.1.73
   H(+) + GMP(3-) + ADP <-> ATP + guanosine  (intracellular)
   Genes: YPO_RS16435
   KEGG R01228

58. guanosine:phosphate alpha-D-ribosyltransferase (MNXR4524_i), EC 2.4.2.1, 2.4.2.15
   guanine + alpha-D-ribose 1-phosphate(2-) <-> guanosine + phosphate  (intracellular)
   Genes: deoD
   KEGG R02147

59. Guanosine 3'-phosphate phosphohydrolase (MNXR183_i), EC 3.1.3.6
   H2O + 3'-GMP <-> guanosine + phosphate  (intracellular)
   Genes: YPO_RS18620
   KEGG R02148

60. Guanosine 3',5'-cyclic phosphate 5'-nucleotidohydrolase (MNXR4130_i), EC 3.1.4.17, 3.1.4.35
   H2O + 3',5'-cyclic GMP(1-) <-> H(+) + GMP(3-)  (intracellular)
   Genes: YPO_RS14460
   KEGG R01234

61. GTP diphosphohydrolase (diphosphate-forming) (MNXR3897_i), EC 3.5.4.25, 3.6.1.19, 3.6.1.55, 3.6.1.8, 3.6.1.9
   H2O + GTP <-> H(+) + diphosphate(3-) + GMP(3-)  (intracellular)
   Genes: mazG or YPO_RS05665
   KEGG R00426

62. ATP:sulfate adenylyltransferase (MNXR4764_i), EC 2.7.7.4
   H(+) + ATP + sulfate <-> diphosphate(3-) + adenosine 5'-phosphosulfate  (intracellular)
   Genes: cysN or cysD
   KEGG R00529

63. ATP:adenylylsulfate 3'-phosphotransferase (MNXR513_i), EC 2.7.1.25
   H(+) + 3'-phosphoadenosine-5'-phosphosulfate + ADP <-> adenosine 5'-phosphosulfate + ATP  (intracellular)
   Genes: cysC or cysQ
   KEGG R00509

64. XTP pyrophosphohydrolase (MNXR3896_i), EC 3.6.1.-, 3.6.1.19
   H(+) + diphosphate(3-) + 5'-xanthylate(2-) <-> XTP(3-) + H2O  (intracellular)
   Genes: YPO_RS05665
   KEGG R02720

65. ATP diphosphohydrolase (diphosphate-forming) (MNXR3901_i), EC 3.6.1.8, 6.5.1.1, 6.5.1.3
   H2O + ATP <-> H(+) + diphosphate(3-) + AMP  (intracellular)
   Genes: mazG
   KEGG R00087

66. 2'-Deoxyinosine-5'-triphosphate pyrophosphohydrolase (MNXR55792_i), EC 3.6.1.-, 3.6.1.19
   dITP + H2O <-> H(+) + diphosphate(3-) + dIMP  (intracellular)
   Genes: YPO_RS05665
   KEGG R03531

67. GTP diphosphate-lyase (cyclizing; 3',5'-cyclic-GMP-forming) (MNXR2843_i), EC 4.6.1.1, 4.6.1.2
   diphosphate(3-) + 3',5'-cyclic GMP(1-) <-> GTP  (intracellular)
   Genes: cyaB or YPO_RS20325
   KEGG R00434

68. 1-(5'-Phosphoribosyl)-5-amino-4-imidazolecarboxamide:pyrophosphate phosphoribosyltransferase (MNXR54985_i), EC 2.4.2.7
   5-phosphoribosyl diphosphate + 5-amino-4-imidazolecarboxyamide <-> diphosphate(3-) + 5-amino-1-(5-phospho-D-ribosyl)imidazole-4-carboxamide(2-)  (intracellular)
   Genes: apt or YPO_RS21210
   KEGG R04378

69. 1-(5'-Phosphoribosyl)-5-amino-4-(N-succinocarboxamide)-imidazole AMP-lyase (MNXR515_i), EC 4.3.2.2
   (2S)-2-[5-amino-1-(5-O-phosphonato-beta-D-ribosyl)imidazole-4-carboxamido]succinate <-> 5-amino-1-(5-phospho-D-ribosyl)imidazole-4-carboxamide(2-) + fumarate(2-)  (intracellular)
   Genes: purB
   KEGG R04559

70. Xanthosine 5'-phosphate phosphohydrolase (MNXR3872_i), EC 3.1.3.5
   H2O + 5'-xanthylate(2-) <-> xanthosine + phosphate  (intracellular)
   Genes: yfbR or surE
   KEGG R02719

71. Xanthosine:orthophosphate ribosyltransferase (MNXR4528_i), EC 2.4.2.-, 2.4.2.1
   9H-xanthine + alpha-D-ribose 1-phosphate(2-) <-> xanthosine + phosphate  (intracellular)
   Genes: deoD or xapA
   KEGG R02297

72. inosine:phosphate alpha-D-ribosyltransferase (MNXR4526_i), EC 2.4.2.1, 2.4.2.15, 2.4.2.44
   hypoxanthine + alpha-D-ribose 1-phosphate(2-) <-> inosine + phosphate  (intracellular)
   Genes: deoD
   KEGG R01863

73. ATP:GDP phosphotransferase (MNXR55757_i), EC 2.7.4.6, 2.7.4.8
   H(+) + GTP + ADP <-> ATP + GDP(2-)  (intracellular)
   Genes: ndk or pyk or pykF
   KEGG R00330

74. ATP:D-ribose-5-phosphate diphosphotransferase (MNXR55861_i), EC 2.7.6.1
   H(+) + AMP + 5-phosphoribosyl diphosphate <-> ATP + D-ribose 5-phosphate  (intracellular)
   Genes: prs
   KEGG R01049

75. D-Ribose 1,5-phosphomutase (MNXR55844_i), EC 5.4.2.2, 5.4.2.7
   alpha-D-ribose 1-phosphate(2-) <-> D-ribose 5-phosphate  (intracellular)
   Genes: deoB or pgm
   KEGG R01057

76. AMP phosphoribohydrolase (MNXR55044_i), EC 3.2.2.4
   adenine + D-ribose 5-phosphate <-> AMP + H2O  (intracellular)
   Genes: YPO_RS12445
   KEGG R00182

77. ADP-ribose ribophosphohydrolase (MNXR54983_i), EC 3.6.1.-, 3.6.1.13, 3.6.1.21, 3.6.1.53
   H2O + ADP-D-ribose <-> 2 H(+) + AMP + D-ribose 5-phosphate  (intracellular)
   Genes: nudF or nudE
   KEGG R01054

78. 1-(5-Phosphoribosyl)-5-amino-4-carboxyimidazole:L-aspartate ligase (ADP-forming) (MNXR4425_i), EC 6.3.2.6
   H(+) + (2S)-2-[5-amino-1-(5-O-phosphonato-beta-D-ribosyl)imidazole-4-carboxamido]succinate + ADP + phosphate <-> ATP + L-aspartate(1-) + 5-amino-1-(5-phosphonato-D-ribosyl)imidazole-4-carboxylate  (intracellular)
   Genes: purC
   KEGG R04591

79. 5-carboxyamino-1-(5-phospho-D-ribosyl)imidazole carboxymutase (MNXR591_i), EC 5.4.99.18
   5-amino-1-(5-phosphonato-D-ribosyl)imidazole-4-carboxylate <-> 5-carboxylatoamino-1-(5-O-phosphonato-D-ribosyl)imidazole(3-)  (intracellular)
   Genes: purE
   KEGG R07405

80. ATP:ADP phosphatransferase (MNXR883_i), EC 2.4.2.12, 2.7.4.6, 3.6.4.10
   ATP + ADP <-> ATP + ADP  (intracellular)
   Genes: ndk or pyk or pykF
   KEGG R00124

81. ATP:AMP phosphotransferase (MNXR479_i), EC 2.7.4.3
   AMP + ATP <-> 2 ADP  (intracellular)
   Genes: adk
   KEGG R00127

82. Deoxyinosine:orthophosphate ribosyltransferase (MNXR4527_i), EC 2.4.2.1, 2.4.2.4
   hypoxanthine + 2-deoxy-alpha-D-ribose 1-phosphate(2-) <-> phosphate + 2'-deoxyinosine  (intracellular)
   Genes: deoD
   KEGG R02748

83. ATP:IDP phosphotransferase (MNXR55766_i), EC 2.7.4.6
   H(+) + ATP + IDP <-> ITP(3-) + ADP  (intracellular)
   Genes: ndk
   KEGG R00722

84. guanosine 3'-diphosphate 5'-triphosphate 5'-phosphohydrolase (MNXR55609_i), EC 3.6.1.11, 3.6.1.40
   2 H(+) + guanosine 3',5'-bis(diphosphate) + phosphate <-> H(+) + guanosine 3'-diphosphate 5'-triphosphate + H2O  (intracellular)
   Genes: ppx
   KEGG R03409

85. ATP:GTP 3'-diphosphotransferase (MNXR55610_i), EC 2.7.6.5
   H(+) + AMP + guanosine 3'-diphosphate 5'-triphosphate <-> ATP + GTP  (intracellular)
   Genes: relA
   KEGG R00429

86. P1,P4-bis(5'-adenosyl)-tetraphosphate nucleotidebisphosphohydrolase (MNXR734_i), EC 3.6.1.41
   2 H(+) + 2 ADP <-> P(1),P(4)-bis(5'-adenosyl) tetraphosphate(4-) + H2O  (intracellular)
   Genes: apaH
   KEGG R00125

87. 2',3'-Cyclic GMP 3'-nucleotidohydrolase (MNXR37_i), EC 3.1.4.16
   H2O + 2',3'-cyclic GMP <-> H(+) + 3'-GMP  (intracellular)
   Genes: YPO_RS18620
   KEGG R05135

88. 2',3'-Cyclic AMP 3'-nucleotidohydrolase (MNXR36_i), EC 3.1.4.16
   H2O + 2',3'-cyclic AMP <-> H(+) + 3'-AMP  (intracellular)
   Genes: YPO_RS18620
   KEGG R03537

89. adenosine 3'-phosphate phosphohydrolase (MNXR182_i), EC 3.1.3.1, 3.1.3.2, 3.1.3.25, 3.1.3.31, 3.1.3.5, 3.1.3.6, 3.1.30.1, 3.1.4.16, 3.6.1.1, 3.6.1.11
   adenosine + phosphate <-> 3'-AMP + H2O  (intracellular)
   Genes: YPO_RS18620
   KEGG R01562

90. ATP phosphohydrolase (MNXR892_i), EC 3.6.3.6
   H2O + ATP <-> H(+) + ADP + phosphate  (intracellular)
   Genes: mazG
   KEGG R00086

91. ATP:dIDP phosphotransferase (MNXR55758_i), EC 2.7.4.6
   dIDP + ATP <-> dITP + ADP  (intracellular)
   Genes: ndk
   KEGG R03530

92. ATP:adenosine 5'-phosphotransferase (MNXR486_i), EC 2.7.1.20, 2.7.1.74
   H(+) + AMP + ADP <-> adenosine + ATP  (intracellular)
   Genes: yfbR or surE
   KEGG R00185

93. Adenosine 5'-monophosphate phosphohydrolase (MNXR3880_i), EC 3.1.3.1, 3.1.3.2, 3.1.3.31, 3.1.3.5, 3.1.3.6, 3.6.1.11, 3.6.1.5, 3.6.1.9
   adenosine + phosphate <-> AMP + H2O  (intracellular)
   Genes: yfbR or surE
   KEGG R00183

94. Adenosine:phosphate alpha-D-ribosyltransferase (MNXR4522_i), EC 2.4.2.1, 2.4.2.28
   adenosine + phosphate <-> adenine + alpha-D-ribose 1-phosphate(2-)  (intracellular)
   Genes: deoD
   KEGG R01561

95. Adenosine ribohydrolase (MNXR56080_i), EC 3.2.2.1, 3.2.2.7, 3.2.2.8
   H2O + adenosine <-> adenine + beta-D-ribose  (intracellular)
   Genes: deoD
   KEGG R01245

Genes: pyk, pykF, ndk, ppsA, prs, deoB, pgm, nrdB, nrdA, nrdF, nrdE, YPO_RS17160, purF, purD, purT, purN, purH, purM, purB, purC, pnp, YPO_RS14460, cyaB, YPO_RS20325, rpoZ, YPO_RS02170, rpoC, rpoB, nrdD, polA, YPO_RS03140, dnaE, dnaQ, holB, YPO_RS09895, holA, dnaX, YPO_RS18180, dnaN, adk, YPO_RS02895, yfbR, surE, apt, YPO_RS21210, deoD, YPO_RS12445, xapA, YPO_RS16435, YPO_RS18110, guaB, guaA, hpt, gpt, gmk, YPO_RS14290, ureB, YPO_RS14300, spoT, ppx, relA, apaH, cysN, cysD, cysC, cysQ, purL, mazG, YPO_RS05665, YPO_RS18620, dgt, nudF, nudE, purK, purE